Lysine degradation in Chroococcidiopsis thermalis PCC 7203
Subsystem of KBase model GCF_000317125.1, a genome-scale metabolic model of Chroococcidiopsis thermalis PCC 7203. It holds 3 reactions and 3 genes.
The model file names no subsystems; reactions are grouped by the subsystem or pathway that their identifiers have in BiGG, VMH, KEGG or MetaCyc, so a group may be only a fragment of its pathway.

- L-Lysine + H+ -> CO2 + Cadaverine in the cytosol. L-lysine carboxy-lyase (cadaverine-forming) (EC 4.1.1.18), encoded by CHRO_RS22315.
- 2-Oxo-6-aminocaproate -> H2O + H+ + delta1-Piperideine-2-carboxylate in the cytosol. 6-Amino-2-oxohexanoate cyclation, no gene assigned.
- NADH + H+ + Crotonyl-CoA -> NAD + Butyryl-CoA in the cytosol. Butanoyl-CoA:(acceptor) 2,3-oxidoreductase (EC 1.3.1.44, 1.3.8.1), encoded by CHRO_RS13330 and CHRO_RS14265.

Genes: CHRO_RS22315, CHRO_RS13330, CHRO_RS14265